A KEGG organism pathway
Organism: Paenibacillus macerans (Prokaryotes > Bacteria > Bacilli > Paenibacillus)
The steps and any description are KEGG's general ones. This genome's genes are matched to them by orthology.
Only part of this genome's gene assignments is listed here.

[Reaction sequence 1]
Step 1: alpha-D-Glucose => alpha-D-Glucose 6-phosphate. ATP + alpha-D-Glucose <=> ADP + alpha-D-Glucose 6-phosphate (R01786, EC 2.7.1.2). Catalysed by glucokinase: LMZ02_06450.
Step 2: alpha-D-Glucose 6-phosphate => D-Glucose 1-phosphate. D-Glucose 1-phosphate <=> alpha-D-Glucose 6-phosphate (R00959, EC 5.4.2.2). Catalysed by phosphoglucomutase: LMZ02_02265.
Step 3: D-Glucose 1-phosphate => UDP-glucose. UTP + D-Glucose 1-phosphate <=> Diphosphate + UDP-glucose (R00289, EC 2.7.7.9). Catalysed by UTP--glucose-1-phosphate uridylyltransferase: galU (LMZ02_01615).

[Reaction sequence 2 (genes listed for only part of it)]
Step 1: D-Glucose 1-phosphate => dTDP-glucose. dTTP + D-Glucose 1-phosphate <=> Diphosphate + dTDP-glucose (R02328, EC 2.7.7.24). Catalysed by glucose-1-phosphate thymidylyltransferase: rfbA (LMZ02_26855).
Step 2: dTDP-glucose => dTDP-4-oxo-6-deoxy-D-glucose. dTDP-glucose <=> dTDP-4-oxo-6-deoxy-D-glucose + H2O (R06513, EC 4.2.1.46). Catalysed by dTDP-glucose 4,6-dehydratase: rfbB (LMZ02_01560).
Step 3: dTDP-4-oxo-6-deoxy-D-glucose <=> dTDP-4-dehydro-beta-L-rhamnose (R06514, EC 5.1.3.13). Catalysed by dTDP-4-dehydrorhamnose 3,5-epimerase: rfbC (LMZ02_01565).
Step 4: dTDP-4-dehydro-beta-L-rhamnose => dTDP-L-rhamnose. Reaction R02777.

[Reaction sequence 3 (genes listed for only part of it)]
Step 1: D-Fructose 6-phosphate => D-Glucosamine 6-phosphate. Reaction R00768.
Step 2: D-Glucosamine 6-phosphate => alpha-D-Glucosamine 1-phosphate. alpha-D-Glucosamine 1-phosphate <=> D-Glucosamine 6-phosphate (R02060, EC 5.4.2.10). Catalysed by phosphoglucosamine mutase: glmM (LMZ02_00930).
Step 3: alpha-D-Glucosamine 1-phosphate => N-Acetyl-alpha-D-glucosamine 1-phosphate. Acetyl-CoA + alpha-D-Glucosamine 1-phosphate <=> CoA + N-Acetyl-alpha-D-glucosamine 1-phosphate (R05332, EC 2.3.1.157). Catalysed by bifunctional UDP-N-acetylglucosamine pyrophosphorylase / glucosamine-1-phosphate N-acetyltransferase: glmU (LMZ02_05715).
Step 4: N-Acetyl-alpha-D-glucosamine 1-phosphate => UDP-N-acetyl-alpha-D-glucosamine. UTP + N-Acetyl-alpha-D-glucosamine 1-phosphate <=> Diphosphate + UDP-N-acetyl-alpha-D-glucosamine (R00416, EC 2.7.7.23). Catalysed by bifunctional UDP-N-acetylglucosamine pyrophosphorylase / glucosamine-1-phosphate N-acetyltransferase: glmU.

[Reaction sequence 4 (genes listed for only part of it)]
Step 1: D-Glucose 1-phosphate => CDP-glucose. CTP + D-Glucose 1-phosphate <=> Diphosphate + CDP-glucose (R00956, EC 2.7.7.33). Catalysed by glucose-1-phosphate cytidylyltransferase: rfbF (LMZ02_01940).
Step 2: CDP-glucose => CDP-4-dehydro-6-deoxy-D-glucose. CDP-glucose <=> CDP-4-dehydro-6-deoxy-D-glucose + H2O (R02426, EC 4.2.1.45). Catalysed by CDP-glucose 4,6-dehydratase: rfbG (LMZ02_01935).
Step 3: CDP-4-dehydro-6-deoxy-D-glucose => CDP-4-dehydro-3,6-dideoxy-D-glucose. CDP-4-dehydro-3,6-dideoxy-D-glucose + NAD+ + H2O <=> CDP-4-dehydro-6-deoxy-D-glucose + NADH + H+ (R03391, EC 1.17.1.1). Catalysed by CDP-4-dehydro-6-deoxyglucose reductase, E1: rfbH (LMZ02_01945). Alternatively: CDP-4-dehydro-3,6-dideoxy-D-glucose + NADP+ + H2O <=> CDP-4-dehydro-6-deoxy-D-glucose + NADPH + H+ (R03392, EC 1.17.1.1). Catalysed by CDP-4-dehydro-6-deoxyglucose reductase, E1: rfbH.
Step 4: CDP-4-dehydro-3,6-dideoxy-D-glucose => CDP-abequose. Reaction R08711.

[Reaction sequence 5 (genes listed for only part of it)]
Step 1: D-Fructose 6-phosphate <=> D-Mannose 6-phosphate. D-Mannose 6-phosphate <=> D-Fructose 6-phosphate (R00772, EC 5.3.1.8). Catalysed by mannose-6-phosphate isomerase: manA (LMZ02_26005); mannose-1-phosphate guanylyltransferase / mannose-6-phosphate isomerase: LMZ02_02035, LMZ02_12215.
Step 2: D-Mannose 6-phosphate => D-Mannose 1-phosphate. Reaction R01818.
Step 3: D-Mannose 1-phosphate => GDP-mannose. GTP + D-Mannose 1-phosphate <=> Diphosphate + GDP-mannose (R00885, EC 2.7.7.13). Catalysed by mannose-1-phosphate guanylyltransferase / mannose-6-phosphate isomerase: LMZ02_02035, LMZ02_12215.
Step 4: GDP-mannose => GDP-4-dehydro-6-deoxy-D-mannose. GDP-mannose <=> GDP-4-dehydro-6-deoxy-D-mannose + H2O (R00888, EC 4.2.1.47). Catalysed by GDPmannose 4,6-dehydratase: gmd (LMZ02_02050).
Step 5: GDP-4-dehydro-6-deoxy-D-mannose => GDP-4-amino-4,6-dideoxy-alpha-D-mannose. GDP-4-amino-4,6-dideoxy-alpha-D-mannose + 2-Oxoglutarate <=> GDP-4-dehydro-6-deoxy-D-mannose + L-Glutamate (R10460, EC 2.6.1.102). Catalysed by perosamine synthetase: LMZ02_02060.

[Further reactions]
  UDP-glucuronate => UDP-D-xylose. UDP-glucuronate <=> UDP-D-xylose + CO2 (R01384, EC 4.1.1.35). Catalysed by UDP-glucuronate decarboxylase: LMZ02_02080.
  alpha-D-Galactose => alpha-D-Galactose 1-phosphate. ATP + alpha-D-Galactose <=> ADP + alpha-D-Galactose 1-phosphate (R01092, EC 2.7.1.6). Catalysed by galactokinase: LMZ02_28790.
  UDP-N-acetyl-alpha-D-glucosamine <=> UDP-N-acetyl-D-mannosamine (R00420, EC 5.1.3.14). Catalysed by UDP-N-acetylglucosamine 2-epimerase (non-hydrolysing): wecB (LMZ02_02380), wecB (LMZ02_29800).
  UDP-alpha-D-galactose <=> UDP-alpha-D-galactofuranose (R00505, EC 5.4.99.9). Catalysed by UDP-galactopyranose mutase: glf (LMZ02_11375).
  alpha-D-Glucose 6-phosphate <=> D-Fructose 6-phosphate (R13199, EC 5.3.1.9). Catalysed by glucose-6-phosphate isomerase: LMZ02_13335.
  UDP-glucose => UDP-6-sulfoquinovose. UDP-glucose + Sulfite <=> UDP-6-sulfoquinovose + H2O (R05775, EC 3.13.1.1). Catalysed by UDP-sulfoquinovose synthase: LMZ02_22175.
  UDP-L-arabinose <=> UDP-L-arabinofuranose (R09009, EC 5.4.99.9). Catalysed by UDP-galactopyranose mutase: glf.
  D-Fructose => D-Fructose 6-phosphate. ATP + D-Fructose <=> ADP + D-Fructose 6-phosphate (R00760, EC 2.7.1.4). Catalysed by fructokinase: LMZ02_02430, LMZ02_30705.

The pathway described above: Biosynthesis of nucleotide sugars - Paenibacillus macerans
KEGG pathway pmae01250
Class: Pathway map

[Modules complete in this genome]
  UDP-Glc biosynthesis, Glc => UDP-Glc (M00549)
  UDP-Gal biosynthesis, Gal => UDP-Gal (M00554)
  dTDP-L-Rha biosynthesis, Glc-1P => dTDP-L-Rha (M00793)
  UDP-GlcNAc biosynthesis, prokaryotes, Fru-6P => UDP-GlcNAc (M00909)
  UDP-MurNAc biosynthesis, Fru-6P => UDP-MurNAc (M00995)
  UDP-Galf biosynthesis, UDP-Glc => UDP-Galf (M01004)
